SRR22360817_bin.3 (ParkinsonLab/Chicken_microbiome): glycogen biosynthesis III (from alpha-maltose 1-phosphate)
Organism: an organism or community that the file does not name
5 reactions and 1 gene.
The model file names no subsystems; reactions are grouped by the subsystem or pathway that their identifiers have in BiGG, VMH, KEGG or MetaCyc, so a group may be only a fragment of its pathway.

1. alpha-D-Glucose 1-phosphate 1,6-phosphomutase, EC 5.4.2.2, 2.7.5.1
   Glucose-1-phosphate <=> D-glucose-6-phosphate  (cytosol)
   Genes: k141_109011_423_1985

2. D-Ribose 1,5-phosphomutase, EC 5.4.2.2, 2.7.5.1
   Ribose 1-phosphate <=> ribose-5-phosphate  (cytosol)
   Genes: k141_109011_423_1985

3. alpha-D-Hexose 1-phosphate 1,6-phosphomutase, EC 5.4.2.2, 2.7.5.1
   alpha-D-Hexose 1-phosphate <=> alpha-D-Hexose 6-phosphate  (cytosol)
   Genes: k141_109011_423_1985

4. alpha-D-glucose 1,6-phosphomutase, EC 5.4.2.2, 2.7.5.1
   Glucose-1-phosphate <=> beta-D-Glucose 6-phosphate  (cytosol)
   Genes: k141_109011_423_1985

5. D-Ribose 1,5-phosphomutase, EC 5.4.2.2, 2.7.5.1
   Ribose 1-phosphate <=> alpha-D-Ribose 5-phosphate  (cytosol)
   Genes: k141_109011_423_1985